One subsystem of 46867.0 (lanl/friendlyNets), a genome-scale metabolic model of Clostridium chauvoei: 15 reactions and 13 genes.
The model file names no subsystems; reactions are grouped by the subsystem or pathway that their identifiers have in BiGG, VMH, KEGG or MetaCyc, so a group may be only a fragment of its pathway.

1. NAD+ phosphohydrolase, EC 3.6.1.22, 3.6.1.9
   H2O + NAD -> AMP + 2 H+ + Nicotinamide ribonucleotide  (cytosol)
   Genes: BTM20_RS02350 [WP_021874553.1] or nudC [WP_242969906.1]

2. Nicotinamide ribonucleotide phosphohydrolase, EC 3.1.3.5
   Nicotinamide ribonucleotide + H2O -> N-Ribosylnicotinamide + Phosphate  (cytosol)
   Genes: BTM20_RS09820 [WP_021876163.1] or BTM20_RS09000 [WP_021876001.1] or BTM20_RS03970 [WP_021874999.1]

3. N-Ribosylnicotinamide:orthophosphate ribosyltransferase, EC 2.4.2.1
   Phosphate + N-Ribosylnicotinamide <-> H+ + Nicotinamide + Ribose 1-phosphate  (cytosol)
   Genes: BTM20_RS00670 [WP_021876761.1] or deoD [WP_079481437.1] or BTM20_RS00670 [WP_021876761.1]

4. Nicotinamide amidohydrolase, EC 3.5.1.19, 3.5.1.4
   Nicotinamide + H2O -> Niacin + NH3  (cytosol)
   Genes: BTM20_RS07375 [WP_021875675.1]

5. nicotinic acid mononucleotide pyrophosphorylase, EC 2.4.2.11, 6.3.4.21
   H2O + ATP + PRPP + Niacin -> ADP + Phosphate + PPi + H+ + Nicotinate ribonucleotide  (cytosol)
   Genes: BTM20_RS07380 [WP_021875676.1]

6. Nicotinate D-ribonucleotide phosphohydrolase, EC 3.1.3.5
   Nicotinate ribonucleotide + H2O -> Nicotinate D-ribonucleoside + Phosphate  (cytosol)
   Genes: BTM20_RS09820 [WP_021876163.1] or BTM20_RS09000 [WP_021876001.1] or BTM20_RS03970 [WP_021874999.1] or BTM20_RS05620 [WP_021875329.1]

7. Nicotinate D-ribonucleoside:orthophosphate ribosyltransferase, EC 2.4.2.1
   Phosphate + Nicotinate D-ribonucleoside <-> H+ + Niacin + Ribose 1-phosphate  (cytosol)
   Genes: BTM20_RS00670 [WP_021876761.1] or deoD [WP_079481437.1]

8. Nicotinate D-ribonucleotide:diphosphate phosphoribosyltransferase, EC 2.4.2.11
   PPi + Nicotinate ribonucleotide <-> PRPP + Niacin  (cytosol)
   Genes: BTM20_RS07380 [WP_021875676.1]

9. Nicotinate-nucleotide:pyrophosphate phosphoribosyltransferase (carboxylating), EC 2.4.2.19
   H+ + PRPP + Quinolinate -> CO2 + PPi + Nicotinate ribonucleotide  (cytosol)

10. ATP:nicotinamide-nucleotide adenylyltransferase, EC 2.7.7.1, 2.7.7.18
   ATP + Nicotinate ribonucleotide <-> Deamido-NAD + PPi  (cytosol)
   Genes: nadD [WP_021876519.1]

11. deamido-NAD+:ammonia ligase (AMP-forming), EC 6.3.1.5, 6.3.5.1
   ATP + NH3 + Deamido-NAD -> NAD + PPi + AMP + 2 H+  (cytosol)
   Genes: BTM20_RS05770 [WP_079481267.1]

12. ATP:nicotinamide-nucleotide adenylyltransferase, EC 2.7.7.1, 2.7.7.18
   ATP + Nicotinamide ribonucleotide -> NAD + PPi  (cytosol)
   Genes: nadD [WP_021876519.1]

13. ATP:NAD+ 2'-phosphotransferase, EC 2.7.1.23
   ATP + NAD -> NADP + ADP + H+  (cytosol)
   Genes: BTM20_RS08000 [WP_021875797.1]

14. L-aspartate:NAD+ oxidoreductase (deaminating), EC 1.4.1.21
   NAD + L-Aspartate -> NADH + 2 H+ + Iminoaspartate  (cytosol)

15. glycerone phosphate:iminosuccinate alkyltransferase (cyclizing), EC 2.5.1.72
   Iminoaspartate + Glycerone-phosphate -> 2 H2O + Phosphate + Quinolinate  (cytosol)

Genes: BTM20_RS09820, BTM20_RS09000, BTM20_RS03970, BTM20_RS05620, BTM20_RS07375, nadD, BTM20_RS00670, deoD, BTM20_RS07380, BTM20_RS02350, nudC, BTM20_RS08000, BTM20_RS05770

Subsystem: Nicotinate and nicotinamide metabolism